PlantCoreMetabolism v2.0.0 (cropsinsilico/tissue-specific-FBA-models): oxidativeethanoldegradationIII
Organism: an organism or community that the file does not name
5 reactions.

reaction | equation | compartment | EC | gene rule | PMID
RXN66_3_m: RXN66-3:NIL | Acetaldehyde + NAD + H2O -> Acetate + NADH + 2 H+ | mitochondrion | 1.2.1.3 | - | -
ACETATE_COA_LIGASE_RXN_p: ACETATE--COA-LIGASE-RXN:acetate--CoA ligase | 0.1 aATP + Acetate + 0.9 ATP + CO-A -> ACETYL-COA + AMP + 0.45 bPPI + 0.55 PPi + 0.55 H+ | plastid | 6.2.1.1 | - | -
ACETATE_COA_LIGASE_RXN_x: ACETATE--COA-LIGASE-RXN:acetate--CoA ligase | CO-A + 0.35 aATP + 0.65 ATP + Acetate -> 0.65 PPi + 0.35 aPPI + ACETYL-COA + AMP | peroxisome | 6.2.1.1 | - | -
RXN66_1_c: RXN66-1:NIL | Ethanol + HYDROGEN-PEROXIDE -> 2 H2O + Acetaldehyde | cytoplasm | 1.11.1.6 | - | -
RXN66_3_c: RXN66-3:NIL | H2O + Acetaldehyde + NAD -> 2 H+ + NADH + Acetate | cytoplasm | 1.2.1.3 | - | -